One subsystem of Lactobacillus acidophilus strain P2 (Tjmoutinho/Lactobacillus), a genome-scale metabolic model of Lactobacillus acidophilus: 3 reactions and 1 gene.
The model file names no subsystems; reactions are grouped by the subsystem or pathway that their identifiers have in BiGG, VMH, KEGG or MetaCyc, so a group may be only a fragment of its pathway.

reaction | equation | compartment | EC | gene rule | PMID
rxn07875 | H2O + NAD + Geranial <-> NADH + 2 H+ + Geranic acid | cytosol | 1.2.1.-, 1.2.1.86 | 1579__SBML_DOTUSBML_DOT__peg_._92 | -
rxn07876 | H2O + NAD + (R)-(+)-Citronellal <-> NADH + 2 H+ + Citronellate | cytosol | 1.2.1.- | 1579__SBML_DOTUSBML_DOT__peg_._92 | -
rxn07885 | H2O + NAD + (S)-(-)-Citronellal <-> NADH + 2 H+ + Citronellate | cytosol | 1.2.1.- | 1579__SBML_DOTUSBML_DOT__peg_._92 | -

Subsystem: Geraniol degradation